Gut microbiome atlas model msp_0578: Porphyrin and chlorophyll metabolism
Organism: [Clostridium] sp. CAG:269 (metagenomic species pangenome msp_0578)
13 reactions.
The model file names no subsystems; reactions are grouped by the subsystem or pathway that their identifiers have in BiGG, VMH, KEGG or MetaCyc, so a group may be only a fragment of its pathway.

1. 5-Aminolevulinate hydro-lyase(adding 5-aminolevulinate and, EC 4.2.1.24
   2 5-Aminolevulinate → 2 H2O + H+ + Porphobilinogen  (cytosol)

2. Porphobilinogen ammonia-lyase (polymerizing), EC 2.5.1.61, 4.3.1.8
   H2O + 4 Porphobilinogen → 4 NH3 + Hydroxymethylbilane  (cytosol)

3. Hydroxymethylbilane hydro-lyase(cyclizing), EC 4.2.1.75
   Hydroxymethylbilane ⇌ H2O + UroporphyrinogenIII  (cytosol)

4. Protoporphyrin ferro-lyase, EC 4.99.1.1
   Protoporphyrin + Fe2+ → Heme + 2 H+  (cytosol)

5. (S)-4-Amino-5-oxopentanoate 4,5-aminomutase, EC 5.4.3.8
   5-Aminolevulinate ⇌ L-Glutamate1-semialdehyde  (cytosol)

6. L-glutamate-semialdehyde: NADP+, EC 1.2.1.70
   NADPH + H+ + L-Glutamyl-tRNA-Glu ⇌ NADP + L-Glutamate1-semialdehyde + tRNA-Glu  (cytosol)

7. L-Glutamate:tRNA(Glu) ligase (AMP-forming), EC 6.1.1.17, 6.1.1.24
   ATP + L-Glutamate + H+ + tRNA-Glu → PPi + AMP + L-Glutamyl-tRNA-Glu  (cytosol)

8. alpha-ribazole 5-phosphate phosphatase, EC 3.1.3.73
   H2O + alpha-Ribazole 5'-phosphate → Phosphate + H+ + alpha-Ribazole  (cytosol)

9. S-Adenosyl-L-methionine:precorrin-3B C17-methyltransferase, EC 2.1.1.131
   S-Adenosyl-L-methionine + Precorrin 3B ⇌ S-Adenosyl-homocysteine + 2 H+ + Precorrin 4  (cytosol)

10. precorrin-3B C17-methyltransferase, EC 2.1.1.131
   S-Adenosyl-L-methionine + Cobalt-precorrin 3 ⇌ S-Adenosyl-homocysteine + H+ + Cobalt-precorrin 4  (cytosol)

11. adenosylcobyric acid synthase (glutamine-hydrolysing), EC 6.3.5.10
   4 H2O + 4 ATP + 4 L-Glutamine + Adenosyl cobyrinate diamide ⇌ 4 ADP + 4 Phosphate + 4 L-Glutamate + 4 H+ + Adenosylcobyric acid  (cytosol)

12. coproporphyrinogen-III:S-adenosyl-L-methionine, EC 1.3.99.22
   2 S-Adenosyl-L-methionine + CoproporphyrinogenIII ⇌ 2 CO2 + 2 L-Methionine + ProtoporphyrinogenIX + 2 5'-Deoxyadenosine  (cytosol)

13. rxn07586, EC 3.7.1.12
   H+ + Acetaldehyde + Cobalt-precorrin 5B → H2O + Cobalt-precorrin 5  (cytosol)